# Cardiolipin Biosynthesis CL(14:0/16:0/18:2(9Z,11Z)/i-24:0) (SMP0199801)

Organism: Homo sapiens
Category: Metabolite Pathway / Metabolic

## Reactions among these elements
1. Dihydroxyacetone phosphate + NADH => Glycerol 3-phosphate + NAD; catalysed by Glycerol-3-phosphate dehydrogenase [NAD(+)], cytoplasmic (GPD1)
2. CDP-DG(14:0/16:0) + Glycerol 3-phosphate => PGP(14:0/16:0) + Cytidine monophosphate; catalysed by CDP-diacylglycerol--glycerol-3-phosphate 3-phosphatidyltransferase, mitochondrial
3. Tetradecanoyl-CoA  + Glycerol 3-phosphate => Coenzyme A + LysoPA(14:0/0:0); catalysed by Glycerol-3-phosphate acyltransferase (GPAM), glycerol-3-phosphate acyltransferase

## Proteins
Glycerol-3-phosphate dehydrogenase [NAD(+)], cytoplasmic (GPD1, P21695); 1-Acyl-sn-glycerol-3-phosphate acyltransferase epsilon (AGPAT5, Q9NUQ2); Phosphatidate cytidylyltransferase 2 (CDS2, O95674); CDP-diacylglycerol--glycerol-3-phosphate 3-phosphatidyltransferase, mitochondrial (PGS1, Q32NB8); Phosphatidylglycerophosphatase and protein-tyrosine phosphatase 1 (PTPMT1, Q8WUK0); Cardiolipin synthase (CRLS1, Q9UJA2); Glycerol-3-phosphate acyltransferase

## Genes in the diagram
GPAM

## Metabolites
CDP-DG(14:0/16:0); CDP-DG(18:2(9Z,11Z)/i-24:0); Coenzyme A; Cytidine monophosphate; Cytidine triphosphate; Dihydroxyacetone phosphate; Glycerol 3-phosphate; Hydrogen Ion; LysoPA(14:0/0:0); NAD; NADH; PA(14:0/16:0); PG(16:0/16:0); PGP(14:0/16:0); Phosphate; Pyrophosphate; Tetradecanoyl-CoA ; Water

## Description
Cardiolipin (CL) is an important component of the inner mitochondrial membrane where it constitutes about 20% of the total lipid composition. It is essential for the optimal function of numerous enzymes that are involved in mitochondrial energy metabolism (Wikipedia). Cardiolipin biosynthesis occurs mainly in the mitochondria, but there also exists an alternative synthesis route for CDP-diacylglycerol that takes place in the endoplasmic reticulum. This second route may supplement this pathway. All membrane-localized enzymes are coloured dark green in the image. First, dihydroxyacetone phosphate (or glycerone phosphate) from glycolysis is used by the cytosolic enzyme glycerol-3-phosphate dehydrogenase [NAD(+)] to synthesize sn-glycerol 3-phosphate. Second, the mitochondrial outer membrane enzyme glycerol-3-phosphate acyltransferase esterifies an acyl-group to the sn-1 position of sn-glycerol 3-phosphate to form 1-acyl-sn-glycerol 3-phosphate (lysophosphatidic acid or LPA). Third, the enzyme 1-acyl-sn-glycerol-3-phosphate acyltransferase converts LPA into phosphatidic acid (PA or 1,2-diacyl-sn-glycerol 3-phosphate) by esterifying an acyl-group to the sn-2 position of the glycerol backbone. PA is then transferred to the inner mitochondrial membrane to continue cardiolipin synthesis. Fourth, magnesium-dependent phosphatidate cytidylyltransferase catalyzes the conversion of PA into CDP-diacylglycerol. Fifth, CDP-diacylglycerol--glycerol-3-phosphate 3-phosphatidyltransferase synthesizes phosphatidylglycerophosphate (PGP). Sixth, phosphatidylglycerophosphatase and protein-tyrosine phosphatase dephosphorylates PGP to form phosphatidylglycerol (PG). Last, cardiolipin synthase catalyzes the synthesis of cardiolipin by transferring a phosphatidyl group from a second CDP-diacylglycerol to PG. It requires a divalent metal cation cofactor.

## References
PMID 16678169, PMID 21173190, PMID 22409430, PMID 18238778, PMID 16460752, PMID 24549054, PMID 7772607, PMID 14702039, PMID 17974005